Ethylbenzene degradation in Escherichia coli (strain 55989 / EAEC)
Subsystem of Path2Models BMID000000140968, a genome-scale metabolic model of Escherichia coli (strain 55989 / EAEC). It holds 2 reactions and 4 genes.
The model assigns no subsystems; reactions are grouped by the KEGG pathway of their KEGG reaction, so a group may be only a fragment of its pathway. Arrows are two-way because the pipeline did not curate directions.

reaction | equation | compartment | EC | gene rule | PMID
R05506 | CoA + 3-oxo-3-phenylpropionyl-CoA <=> acetyl-CoA(4-) + benzoyl-CoA | intracellular | 2.3.1.-, 2.3.1.16 | EC55989_2586 or EC55989_4320 | -
R05440 | H(+) + NADH(2-) + ethylbenzene + dioxygen <=> cis-1,2-dihydro-3-ethylcatechol + NAD(+) | intracellular | 1.14.12.- | EC55989_2826 or EC55989_2828 | -

Genes: EC55989_2586, EC55989_4320, EC55989_2826, EC55989_2828